Reactions with no subsystem in Saccharomyces cerevisiae S288C (part 50 of 132)
Subsystem of modelSCE_PH20 (edkerk/pcSecYeastSpecies), a genome-scale metabolic model of Saccharomyces cerevisiae S288C. It holds 21264 reactions and 874 genes.

reaction | equation | compartment | EC | gene rule | PMID
r_YDL215C_subunit_degradation | 1419 H2O + 1419 ATP + YDL215C_subunit -> 1419 H+ + 1419 phosphate + 66 L-glutamate + 15 L-methionine + 47 L-alanine + 39 L-glutamine + 1419 ADP + 78 L-aspartate + 57 L-glycine + 38 L-arginine + 83 L-asparagine + 89 L-serine + 10 L-cysteine + 23 L-histidine + 86 L-isoleucine + 39 L-proline + 49 L-threonine + 7 L-tryptophan + 43 L-tyrosine + 117 L-leucine + 80 L-lysine + 66 L-phenylalanine + 61 L-valine | cytoplasm | - | - | -
r_YDL236W_subunit_degradation | 405 H2O + 405 ATP + YDL236W_subunit -> 405 H+ + 405 phosphate + 15 L-glutamate + 7 L-methionine + 16 L-alanine + 12 L-glutamine + 405 ADP + 21 L-aspartate + 28 L-glycine + 10 L-arginine + 15 L-asparagine + 23 L-serine + 5 L-cysteine + 3 L-histidine + 17 L-isoleucine + 11 L-proline + 19 L-threonine + 2 L-tryptophan + 13 L-tyrosine + 36 L-leucine + 24 L-lysine + 18 L-phenylalanine + 18 L-valine | cytoplasm | - | - | -
r_YDR009W_subunit_degradation | 676 H2O + 676 ATP + YDR009W_subunit -> 676 H+ + 676 phosphate + 30 L-glutamate + 11 L-methionine + 45 L-alanine + 16 L-glutamine + 676 ADP + 29 L-aspartate + 28 L-glycine + 25 L-arginine + 30 L-asparagine + 38 L-serine + 12 L-cysteine + 13 L-histidine + 26 L-isoleucine + 23 L-proline + 32 L-threonine + 3 L-tryptophan + 20 L-tyrosine + 45 L-leucine + 31 L-lysine + 30 L-phenylalanine + 34 L-valine | cytoplasm | - | - | -
r_YDR019C_subunit_degradation | 520 H2O + 520 ATP + YDR019C_subunit -> 520 H+ + 520 phosphate + 22 L-glutamate + 9 L-methionine + 27 L-alanine + 16 L-glutamine + 520 ADP + 20 L-aspartate + 33 L-glycine + 14 L-arginine + 20 L-asparagine + 24 L-serine + 3 L-cysteine + 11 L-histidine + 20 L-isoleucine + 18 L-proline + 23 L-threonine + 4 L-tryptophan + 15 L-tyrosine + 43 L-leucine + 34 L-lysine + 17 L-phenylalanine + 28 L-valine | cytoplasm | - | - | -
r_YDR035W_subunit_degradation | 481 H2O + 481 ATP + YDR035W_subunit -> 481 H+ + 481 phosphate + 25 L-glutamate + 9 L-methionine + 23 L-alanine + 12 L-glutamine + 481 ADP + 28 L-aspartate + 33 L-glycine + 20 L-arginine + 19 L-asparagine + 22 L-serine + 8 L-cysteine + 7 L-histidine + 29 L-isoleucine + 14 L-proline + 17 L-threonine + 3 L-tryptophan + 7 L-tyrosine + 35 L-leucine + 33 L-lysine + 12 L-phenylalanine + 15 L-valine | cytoplasm | - | - | -
r_YDR036C_subunit_degradation | 650 H2O + 650 ATP + YDR036C_subunit -> 650 H+ + 650 phosphate + 31 L-glutamate + 16 L-methionine + 34 L-alanine + 20 L-glutamine + 650 ADP + 21 L-aspartate + 22 L-glycine + 21 L-arginine + 33 L-asparagine + 40 L-serine + 8 L-cysteine + 6 L-histidine + 27 L-isoleucine + 24 L-proline + 41 L-threonine + 4 L-tryptophan + 17 L-tyrosine + 46 L-leucine + 36 L-lysine + 26 L-phenylalanine + 28 L-valine | cytoplasm | - | - | -
r_YDR058C_subunit_degradation | 423 H2O + 423 ATP + YDR058C_subunit -> 423 H+ + 423 phosphate + 13 L-glutamate + 9 L-methionine + 10 L-alanine + 7 L-glutamine + 423 ADP + 24 L-aspartate + 16 L-glycine + 10 L-arginine + 24 L-asparagine + 24 L-serine + 8 L-cysteine + 7 L-histidine + 25 L-isoleucine + 13 L-proline + 18 L-threonine + 6 L-tryptophan + 15 L-tyrosine + 29 L-leucine + 32 L-lysine + 16 L-phenylalanine + 21 L-valine | cytoplasm | - | - | -
r_YDR098C_subunit_degradation | 325 H2O + 325 ATP + YDR098C_subunit -> 325 H+ + 325 phosphate + 31 L-glutamate + 5 L-methionine + 13 L-alanine + 12 L-glutamine + 325 ADP + 16 L-aspartate + 12 L-glycine + 6 L-arginine + 15 L-asparagine + 23 L-serine + 3 L-cysteine + 6 L-histidine + 17 L-isoleucine + 11 L-proline + 11 L-threonine + 2 L-tryptophan + 5 L-tyrosine + 22 L-leucine + 13 L-lysine + 15 L-phenylalanine + 13 L-valine | cytoplasm | - | - | -
r_YDR105C_SP_degradation | 27 H2O + 27 ATP + YDR105C_sp -> 27 H+ + 27 phosphate + 2 L-methionine + 3 L-alanine + 27 ADP + 3 L-glycine + 4 L-serine + L-cysteine + L-isoleucine + L-proline + L-leucine + 2 L-phenylalanine + 3 L-valine | cytoplasm | - | - | -
r_YDR148C_subunit_degradation | 601 H2O + 601 ATP + YDR148C_subunit -> 601 H+ + 601 phosphate + 42 L-glutamate + 14 L-methionine + 43 L-alanine + 10 L-glutamine + 601 ADP + 18 L-aspartate + 27 L-glycine + 22 L-arginine + 18 L-asparagine + 39 L-serine + L-cysteine + 4 L-histidine + 22 L-isoleucine + 26 L-proline + 39 L-threonine + L-tryptophan + 8 L-tyrosine + 35 L-leucine + 43 L-lysine + 15 L-phenylalanine + 37 L-valine | cytoplasm | - | - | -
r_YDR173C_subunit_degradation | 461 H2O + 461 ATP + YDR173C_subunit -> 461 H+ + 461 phosphate + 28 L-glutamate + 10 L-methionine + 15 L-alanine + 9 L-glutamine + 461 ADP + 43 L-aspartate + 21 L-glycine + 16 L-arginine + 16 L-asparagine + 32 L-serine + 2 L-cysteine + 5 L-histidine + 19 L-isoleucine + 11 L-proline + 16 L-threonine + 2 L-tryptophan + 14 L-tyrosine + 41 L-leucine + 28 L-lysine + 14 L-phenylalanine + 14 L-valine | cytoplasm | - | - | -
r_YDR178W_subunit_degradation | 235 H2O + 235 ATP + YDR178W_subunit -> 235 H+ + 235 phosphate + 9 L-glutamate + 11 L-methionine + 12 L-alanine + 3 L-glutamine + 235 ADP + 6 L-aspartate + 13 L-glycine + 6 L-arginine + 5 L-asparagine + 16 L-serine + 2 L-cysteine + 3 L-histidine + 7 L-isoleucine + 11 L-proline + 13 L-threonine + 3 L-tryptophan + 10 L-tyrosine + 17 L-leucine + 13 L-lysine + 9 L-phenylalanine + 13 L-valine | cytoplasm | - | - | -
r_YDR191W_subunit_degradation | 481 H2O + 481 ATP + YDR191W_subunit -> 481 H+ + 481 phosphate + 17 L-glutamate + 10 L-methionine + 14 L-alanine + 12 L-glutamine + 481 ADP + 22 L-aspartate + 21 L-glycine + 24 L-arginine + 22 L-asparagine + 29 L-serine + 10 L-cysteine + 10 L-histidine + 20 L-isoleucine + 23 L-proline + 16 L-threonine + 10 L-tyrosine + 40 L-leucine + 29 L-lysine + 16 L-phenylalanine + 26 L-valine | cytoplasm | - | - | -
r_YDR204W_subunit_degradation | 435 H2O + 435 ATP + YDR204W_subunit -> 435 H+ + 435 phosphate + 24 L-glutamate + 12 L-methionine + 29 L-alanine + 8 L-glutamine + 435 ADP + 12 L-aspartate + 16 L-glycine + 28 L-arginine + 15 L-asparagine + 11 L-serine + 3 L-cysteine + 9 L-histidine + 22 L-isoleucine + 20 L-proline + 19 L-threonine + 4 L-tryptophan + 15 L-tyrosine + 43 L-leucine + 24 L-lysine + 9 L-phenylalanine + 13 L-valine | cytoplasm | - | - | -
r_YDR208W_subunit_degradation | 1012 H2O + 1012 ATP + YDR208W_subunit -> 1012 H+ + 1012 phosphate + 34 L-glutamate + 17 L-methionine + 30 L-alanine + 27 L-glutamine + 1012 ADP + 53 L-aspartate + 25 L-glycine + 46 L-arginine + 58 L-asparagine + 84 L-serine + 4 L-cysteine + 35 L-histidine + 48 L-isoleucine + 44 L-proline + 56 L-threonine + 3 L-tryptophan + 31 L-tyrosine + 66 L-leucine + 61 L-lysine + 28 L-phenylalanine + 30 L-valine | cytoplasm | - | - | -
r_YDR231C_subunit_degradation | 266 H2O + 266 ATP + YDR231C_subunit -> 266 H+ + 266 phosphate + 11 L-glutamate + 7 L-methionine + 14 L-alanine + 21 L-glutamine + 266 ADP + 10 L-aspartate + 9 L-glycine + 8 L-arginine + 8 L-asparagine + 22 L-serine + 2 L-cysteine + 3 L-histidine + 9 L-isoleucine + 10 L-proline + 8 L-threonine + 10 L-tryptophan + 3 L-tyrosine + 17 L-leucine + 21 L-lysine + 9 L-phenylalanine + 4 L-valine | cytoplasm | - | - | -
r_YDR232W_subunit_degradation | 712 H2O + 712 ATP + YDR232W_subunit -> 712 H+ + 712 phosphate + 25 L-glutamate + 10 L-methionine + 63 L-alanine + 18 L-glutamine + 712 ADP + 31 L-aspartate + 40 L-glycine + 22 L-arginine + 28 L-asparagine + 42 L-serine + 6 L-cysteine + 22 L-histidine + 32 L-isoleucine + 21 L-proline + 33 L-threonine + 4 L-tryptophan + 15 L-tyrosine + 49 L-leucine + 33 L-lysine + 20 L-phenylalanine + 35 L-valine | cytoplasm | - | - | -
r_YDR234W_subunit_degradation | 900 H2O + 900 ATP + YDR234W_subunit -> 900 H+ + 900 phosphate + 41 L-glutamate + 10 L-methionine + 60 L-alanine + 25 L-glutamine + 900 ADP + 33 L-aspartate + 58 L-glycine + 20 L-arginine + 39 L-asparagine + 50 L-serine + 9 L-cysteine + 16 L-histidine + 46 L-isoleucine + 34 L-proline + 39 L-threonine + 11 L-tryptophan + 17 L-tyrosine + 62 L-leucine + 53 L-lysine + 19 L-phenylalanine + 52 L-valine | cytoplasm | - | - | -
r_YDR236C_subunit_degradation | 283 H2O + 283 ATP + YDR236C_subunit -> 283 H+ + 283 phosphate + 9 L-glutamate + 5 L-methionine + 10 L-alanine + 8 L-glutamine + 283 ADP + 16 L-aspartate + 16 L-glycine + 9 L-arginine + 14 L-asparagine + 6 L-serine + 2 L-cysteine + 4 L-histidine + 17 L-isoleucine + 14 L-proline + 17 L-threonine + L-tryptophan + 10 L-tyrosine + 22 L-leucine + 9 L-lysine + 13 L-phenylalanine + 17 L-valine | cytoplasm | - | - | -
r_YDR256C_subunit_degradation | 669 H2O + 669 ATP + YDR256C_subunit -> 669 H+ + 669 phosphate + 23 L-glutamate + 9 L-methionine + 35 L-alanine + 33 L-glutamine + 669 ADP + 31 L-aspartate + 34 L-glycine + 26 L-arginine + 37 L-asparagine + 29 L-serine + 5 L-cysteine + 17 L-histidine + 27 L-isoleucine + 33 L-proline + 30 L-threonine + 8 L-tryptophan + 23 L-tyrosine + 27 L-leucine + 27 L-lysine + 30 L-phenylalanine + 32 L-valine | cytoplasm | - | - | -
r_YDR261C_SP_degradation | 28 H2O + 28 ATP + YDR261C_sp -> 28 H+ + 28 phosphate + L-methionine + L-alanine + L-glutamine + 28 ADP + L-glycine + 3 L-serine + L-cysteine + L-proline + L-threonine + 4 L-leucine + 2 L-lysine + 5 L-phenylalanine + L-valine | cytoplasm | - | - | -
r_YDR268W_subunit_degradation | 492 H2O + 492 ATP + YDR268W_subunit -> 492 H+ + 492 phosphate + 22 L-glutamate + 11 L-methionine + 23 L-alanine + 15 L-glutamine + 492 ADP + 22 L-aspartate + 17 L-glycine + 17 L-arginine + 18 L-asparagine + 33 L-serine + 2 L-cysteine + 12 L-histidine + 23 L-isoleucine + 17 L-proline + 17 L-threonine + 4 L-tryptophan + 12 L-tyrosine + 35 L-leucine + 35 L-lysine + 16 L-phenylalanine + 29 L-valine | cytoplasm | - | - | -
r_YDR284C_SP_degradation | 27 H2O + 27 ATP + YDR284C_sp -> 27 H+ + 27 phosphate + L-glutamate + L-methionine + L-alanine + 27 ADP + L-aspartate + L-glycine + 2 L-arginine + 2 L-asparagine + L-serine + 2 L-isoleucine + L-proline + L-threonine + L-tryptophan + L-leucine + 2 L-lysine + 2 L-phenylalanine + L-valine | cytoplasm | - | - | -
r_YDR298C_subunit_degradation | 275 H2O + 275 ATP + YDR298C_subunit -> 275 H+ + 275 phosphate + 11 L-glutamate + 2 L-methionine + 21 L-alanine + 5 L-glutamine + 275 ADP + 10 L-aspartate + 13 L-glycine + 7 L-arginine + 13 L-asparagine + 20 L-serine + L-cysteine + 3 L-histidine + 10 L-isoleucine + 8 L-proline + 9 L-threonine + 3 L-tyrosine + 28 L-leucine + 23 L-lysine + 8 L-phenylalanine + 18 L-valine | cytoplasm | - | - | -
r_YDR315C_subunit_degradation | 365 H2O + 365 ATP + YDR315C_subunit -> 365 H+ + 365 phosphate + 10 L-glutamate + 6 L-methionine + 7 L-alanine + 7 L-glutamine + 365 ADP + 20 L-aspartate + 8 L-glycine + 8 L-arginine + 27 L-asparagine + 15 L-serine + 9 L-cysteine + 9 L-histidine + 27 L-isoleucine + 10 L-proline + 18 L-threonine + 7 L-tryptophan + 15 L-tyrosine + 35 L-leucine + 24 L-lysine + 8 L-phenylalanine + 12 L-valine | cytoplasm | - | - | -
r_YDR322C_A_subunit_degradation | 124 H2O + 124 ATP + YDR322C_A_subunit -> 124 H+ + 124 phosphate + 11 L-glutamate + 3 L-methionine + 9 L-alanine + 2 L-glutamine + 124 ADP + 4 L-aspartate + 3 L-glycine + 3 L-arginine + 7 L-asparagine + 5 L-serine + L-cysteine + L-histidine + 3 L-isoleucine + 4 L-proline + 3 L-threonine + 3 L-tyrosine + 11 L-leucine + 11 L-lysine + 5 L-phenylalanine + 8 L-valine | cytoplasm | - | - | -
r_YDR352W_SP_degradation | 27 H2O + 27 ATP + YDR352W_sp -> 27 H+ + 27 phosphate + L-methionine + 27 ADP + 2 L-glycine + 2 L-asparagine + 5 L-serine + 2 L-cysteine + L-isoleucine + L-proline + L-threonine + L-tryptophan + 2 L-leucine + 2 L-phenylalanine + L-valine | cytoplasm | - | - | -
r_YDR354W_subunit_degradation | 494 H2O + 494 ATP + YDR354W_subunit -> 494 H+ + 494 phosphate + 22 L-glutamate + 7 L-methionine + 25 L-alanine + 7 L-glutamine + 494 ADP + 19 L-aspartate + 29 L-glycine + 6 L-arginine + 14 L-asparagine + 38 L-serine + 5 L-cysteine + 17 L-histidine + 22 L-isoleucine + 19 L-proline + 21 L-threonine + 4 L-tryptophan + 11 L-tyrosine + 49 L-leucine + 28 L-lysine + 13 L-phenylalanine + 25 L-valine | cytoplasm | - | - | -
r_YDR367W_SP_degradation | 27 H2O + 27 ATP + YDR367W_sp -> 27 H+ + 27 phosphate + 2 L-methionine + L-alanine + 27 ADP + L-glycine + L-arginine + 3 L-serine + 2 L-proline + L-threonine + L-tyrosine + 6 L-leucine + L-lysine + 2 L-phenylalanine | cytoplasm | - | - | -
r_YDR371W_SP_degradation | 44 H2O + 44 ATP + YDR371W_sp -> 44 H+ + 44 phosphate + L-glutamate + 2 L-methionine + L-alanine + L-glutamine + 44 ADP + L-glycine + L-arginine + 5 L-serine + L-cysteine + 3 L-histidine + 6 L-isoleucine + L-threonine + L-tyrosine + 6 L-leucine + L-lysine + L-phenylalanine + 2 L-valine | cytoplasm | - | - | -
r_YDR376W_subunit_degradation | 640 H2O + 640 ATP + YDR376W_subunit -> 640 H+ + 640 phosphate + 32 L-glutamate + 7 L-methionine + 18 L-alanine + 11 L-glutamine + 640 ADP + 30 L-aspartate + 34 L-glycine + 26 L-arginine + 30 L-asparagine + 41 L-serine + 5 L-cysteine + 10 L-histidine + 35 L-isoleucine + 22 L-proline + 23 L-threonine + 10 L-tryptophan + 14 L-tyrosine + 45 L-leucine + 45 L-lysine + 27 L-phenylalanine + 29 L-valine | cytoplasm | - | - | -
r_YDR377W_subunit_degradation | 131 H2O + 131 ATP + YDR377W_subunit -> 131 H+ + 131 phosphate + 3 L-glutamate + 3 L-methionine + 13 L-alanine + L-glutamine + 131 ADP + 2 L-aspartate + 7 L-glycine + 5 L-arginine + 5 L-asparagine + 7 L-serine + 6 L-histidine + 7 L-isoleucine + 7 L-proline + 2 L-threonine + L-tryptophan + 6 L-tyrosine + 6 L-leucine + 10 L-lysine + 6 L-phenylalanine + 5 L-valine | cytoplasm | - | - | -
r_YDR408C_subunit_degradation | 278 H2O + 278 ATP + YDR408C_subunit -> 278 H+ + 278 phosphate + 17 L-glutamate + 4 L-methionine + 21 L-alanine + 12 L-glutamine + 278 ADP + 10 L-aspartate + 13 L-glycine + 6 L-arginine + 6 L-asparagine + 12 L-serine + 5 L-cysteine + 7 L-histidine + 17 L-isoleucine + 9 L-proline + 9 L-threonine + 2 L-tryptophan + 6 L-tyrosine + 23 L-leucine + 17 L-lysine + 3 L-phenylalanine + 16 L-valine | cytoplasm | - | - | -
r_YDR437W_SP_degradation | 27 H2O + 27 ATP + YDR437W_sp -> 27 H+ + 27 phosphate + L-glutamate + 2 L-methionine + L-glutamine + 27 ADP + 2 L-serine + 2 L-isoleucine + 3 L-threonine + L-tryptophan + 4 L-tyrosine + 2 L-leucine + L-lysine + L-phenylalanine + L-valine | cytoplasm | - | - | -
r_YDR440W_subunit_degradation | 756 H2O + 756 ATP + YDR440W_subunit -> 756 H+ + 756 phosphate + 32 L-glutamate + 11 L-methionine + 20 L-alanine + 22 L-glutamine + 756 ADP + 36 L-aspartate + 28 L-glycine + 29 L-arginine + 41 L-asparagine + 58 L-serine + 10 L-cysteine + 10 L-histidine + 38 L-isoleucine + 27 L-proline + 33 L-threonine + 2 L-tryptophan + 25 L-tyrosine + 53 L-leucine + 56 L-lysine + 22 L-phenylalanine + 30 L-valine | cytoplasm | - | - | -
r_YDR452W_SP_degradation | 27 H2O + 27 ATP + YDR452W_sp -> 27 H+ + 27 phosphate + L-glutamate + 2 L-methionine + 27 ADP + L-glycine + 2 L-arginine + L-asparagine + 4 L-serine + L-proline + 4 L-lysine + 5 L-valine | cytoplasm | - | - | -
r_YDR454C_subunit_degradation | 243 H2O + 243 ATP + YDR454C_subunit -> 243 H+ + 243 phosphate + 15 L-glutamate + 4 L-methionine + 15 L-alanine + 4 L-glutamine + 243 ADP + 11 L-aspartate + 13 L-glycine + 7 L-arginine + 8 L-asparagine + 19 L-serine + L-cysteine + L-histidine + 11 L-isoleucine + 7 L-proline + 10 L-threonine + L-tryptophan + 6 L-tyrosine + 12 L-leucine + 19 L-lysine + 11 L-phenylalanine + 13 L-valine | cytoplasm | - | - | -
r_YDR456W_SP_degradation | 27 H2O + 27 ATP + YDR456W_sp -> 27 H+ + 27 phosphate + L-methionine + 3 L-alanine + 27 ADP + L-arginine + L-asparagine + L-serine + L-isoleucine + 2 L-threonine + 5 L-leucine + 3 L-lysine + L-phenylalanine + 2 L-valine | cytoplasm | - | - | -
r_YDR483W_SP_degradation | 27 H2O + 27 ATP + YDR483W_sp -> 27 H+ + 27 phosphate + L-methionine + 3 L-alanine + 27 ADP + L-glycine + 2 L-arginine + L-serine + 2 L-isoleucine + L-threonine + 4 L-leucine + L-lysine + 2 L-phenylalanine + 3 L-valine | cytoplasm | - | - | -
r_YDR487C_subunit_degradation | 270 H2O + 270 ATP + YDR487C_subunit -> 270 H+ + 270 phosphate + 11 L-glutamate + 9 L-methionine + 19 L-alanine + 8 L-glutamine + 270 ADP + 17 L-aspartate + 17 L-glycine + 10 L-arginine + 7 L-asparagine + 13 L-serine + 6 L-cysteine + 7 L-histidine + 12 L-isoleucine + 8 L-proline + 14 L-threonine + 3 L-tyrosine + 18 L-leucine + 11 L-lysine + 7 L-phenylalanine + 12 L-valine | cytoplasm | - | - | -
r_YDR503C_SP_degradation | 27 H2O + 27 ATP + YDR503C_sp -> 27 H+ + 27 phosphate + 2 L-glutamate + 2 L-methionine + L-alanine + L-glutamine + 27 ADP + L-aspartate + L-serine + L-histidine + L-isoleucine + 4 L-tyrosine + L-leucine + 3 L-lysine + 2 L-phenylalanine + L-valine | cytoplasm | - | - | -
r_YDR508C_subunit_degradation | 861 H2O + 861 ATP + YDR508C_subunit -> 861 H+ + 861 phosphate + 35 L-glutamate + 20 L-methionine + 54 L-alanine + 21 L-glutamine + 861 ADP + 26 L-aspartate + 53 L-glycine + 27 L-arginine + 29 L-asparagine + 55 L-serine + 13 L-cysteine + 10 L-histidine + 50 L-isoleucine + 24 L-proline + 27 L-threonine + 13 L-tryptophan + 26 L-tyrosine + 57 L-leucine + 36 L-lysine + 38 L-phenylalanine + 50 L-valine | cytoplasm | - | - | -
r_YDR513W_SP_degradation | 27 H2O + 27 ATP + YDR513W_sp -> 27 H+ + 27 phosphate + L-glutamate + L-methionine + L-alanine + 27 ADP + L-aspartate + 2 L-asparagine + 2 L-serine + 5 L-isoleucine + 2 L-threonine + 2 L-leucine + 3 L-phenylalanine + L-valine | cytoplasm | - | - | -
r_YDR529C_subunit_degradation | 165 H2O + 165 ATP + YDR529C_subunit -> 165 H+ + 165 phosphate + 12 L-glutamate + 3 L-methionine + 13 L-alanine + 5 L-glutamine + 165 ADP + 7 L-aspartate + 3 L-glycine + 7 L-arginine + 5 L-asparagine + 6 L-serine + L-cysteine + 3 L-histidine + 11 L-isoleucine + 8 L-proline + 4 L-threonine + L-tryptophan + 6 L-tyrosine + 16 L-leucine + 9 L-lysine + 3 L-phenylalanine + 5 L-valine | cytoplasm | - | - | -
r_YDR530C_subunit_degradation | 422 H2O + 422 ATP + YDR530C_subunit -> 422 H+ + 422 phosphate + 21 L-glutamate + 9 L-methionine + 16 L-alanine + 15 L-glutamine + 422 ADP + 26 L-aspartate + 12 L-glycine + 5 L-arginine + 17 L-asparagine + 22 L-serine + 8 L-cysteine + 12 L-histidine + 7 L-isoleucine + 22 L-proline + 19 L-threonine + 3 L-tryptophan + 10 L-tyrosine + 38 L-leucine + 28 L-lysine + 15 L-phenylalanine + 21 L-valine | cytoplasm | - | - | -
r_YDR538W_subunit_degradation | 314 H2O + 314 ATP + YDR538W_subunit -> 314 H+ + 314 phosphate + 11 L-glutamate + 6 L-methionine + 19 L-alanine + 3 L-glutamine + 314 ADP + 9 L-aspartate + 13 L-glycine + 16 L-arginine + 4 L-asparagine + 21 L-serine + 4 L-cysteine + 7 L-histidine + 19 L-isoleucine + 14 L-proline + 22 L-threonine + 3 L-tryptophan + 3 L-tyrosine + 26 L-leucine + 14 L-lysine + 12 L-phenylalanine + 17 L-valine | cytoplasm | - | - | -
r_YEL004W_SP_degradation | 27 H2O + 27 ATP + YEL004W_sp -> 27 H+ + 27 phosphate + L-methionine + 2 L-alanine + 27 ADP + 2 L-glycine + 2 L-asparagine + 2 L-serine + 2 L-cysteine + L-isoleucine + L-threonine + L-tryptophan + 2 L-leucine + L-lysine + 2 L-phenylalanine + 2 L-valine | cytoplasm | - | - | -
r_YEL006W_subunit_degradation | 435 H2O + 435 ATP + YEL006W_subunit -> 435 H+ + 435 phosphate + 8 L-glutamate + 10 L-methionine + 30 L-alanine + 15 L-glutamine + 435 ADP + 10 L-aspartate + 22 L-glycine + 12 L-arginine + 17 L-asparagine + 26 L-serine + 2 L-cysteine + 6 L-histidine + 19 L-isoleucine + 14 L-proline + 30 L-threonine + L-tryptophan + 17 L-tyrosine + 35 L-leucine + 22 L-lysine + 19 L-phenylalanine + 21 L-valine | cytoplasm | - | - | -
r_YEL017C_A_SP_degradation | 27 H2O + 27 ATP + YEL017C_A_sp -> 27 H+ + 27 phosphate + 2 L-methionine + L-alanine + 27 ADP + 3 L-glycine + L-serine + L-cysteine + 2 L-isoleucine + L-proline + L-threonine + 5 L-leucine + L-phenylalanine + 3 L-valine | cytoplasm | - | - | -
r_YEL027W_SP_degradation | 27 H2O + 27 ATP + YEL027W_sp -> 27 H+ + 27 phosphate + L-glutamate + L-methionine + 4 L-alanine + 27 ADP + 2 L-glycine + L-serine + 2 L-cysteine + 2 L-isoleucine + 2 L-proline + L-threonine + L-tyrosine + L-leucine + 2 L-phenylalanine + L-valine | cytoplasm | - | - | -
r_YEL039C_subunit_degradation | 146 H2O + 146 ATP + YEL039C_subunit -> 146 H+ + 146 phosphate + 6 L-glutamate + 5 L-methionine + 8 L-alanine + 3 L-glutamine + 146 ADP + 5 L-aspartate + 12 L-glycine + 3 L-arginine + 7 L-asparagine + 6 L-serine + 2 L-cysteine + 3 L-histidine + 5 L-isoleucine + 5 L-proline + 9 L-threonine + L-tryptophan + 5 L-tyrosine + 5 L-leucine + 17 L-lysine + 4 L-phenylalanine + 3 L-valine | cytoplasm | - | - | -
r_YEL042W_SP_degradation | 27 H2O + 27 ATP + YEL042W_sp -> 27 H+ + 27 phosphate + 2 L-methionine + 4 L-alanine + 27 ADP + L-glycine + 2 L-arginine + L-asparagine + 4 L-isoleucine + L-proline + L-tyrosine + L-leucine + 3 L-phenylalanine + L-valine | cytoplasm | - | - | -
r_YEL058W_subunit_degradation | 724 H2O + 724 ATP + YEL058W_subunit -> 724 H+ + 724 phosphate + 32 L-glutamate + 11 L-methionine + 41 L-alanine + 21 L-glutamine + 724 ADP + 39 L-aspartate + 31 L-glycine + 20 L-arginine + 20 L-asparagine + 43 L-serine + 12 L-cysteine + 15 L-histidine + 25 L-isoleucine + 19 L-proline + 37 L-threonine + 3 L-tryptophan + 22 L-tyrosine + 61 L-leucine + 37 L-lysine + 26 L-phenylalanine + 43 L-valine | cytoplasm | - | - | -
r_YER014W_subunit_degradation | 700 H2O + 700 ATP + YER014W_subunit -> 700 H+ + 700 phosphate + 22 L-glutamate + 15 L-methionine + 23 L-alanine + 16 L-glutamine + 700 ADP + 33 L-aspartate + 46 L-glycine + 24 L-arginine + 37 L-asparagine + 38 L-serine + 7 L-cysteine + 7 L-histidine + 32 L-isoleucine + 27 L-proline + 31 L-threonine + 4 L-tryptophan + 15 L-tyrosine + 61 L-leucine + 48 L-lysine + 20 L-phenylalanine + 34 L-valine | cytoplasm | - | - | -
r_YER037W_subunit_degradation | 417 H2O + 417 ATP + YER037W_subunit -> 417 H+ + 417 phosphate + 25 L-glutamate + 7 L-methionine + 11 L-alanine + 19 L-glutamine + 417 ADP + 26 L-aspartate + 11 L-glycine + 11 L-arginine + 18 L-asparagine + 22 L-serine + 3 L-cysteine + 7 L-histidine + 28 L-isoleucine + 12 L-proline + 10 L-threonine + 4 L-tryptophan + 15 L-tyrosine + 34 L-leucine + 29 L-lysine + 17 L-phenylalanine + 13 L-valine | cytoplasm | - | - | -
r_YER042W_subunit_degradation | 239 H2O + 239 ATP + YER042W_subunit -> 239 H+ + 239 phosphate + 12 L-glutamate + 4 L-methionine + 10 L-alanine + 6 L-glutamine + 239 ADP + 14 L-aspartate + 11 L-glycine + 7 L-arginine + 7 L-asparagine + 13 L-serine + 5 L-cysteine + 5 L-histidine + 10 L-isoleucine + 9 L-proline + 11 L-threonine + 3 L-tryptophan + 12 L-tyrosine + 13 L-leucine + 18 L-lysine + 7 L-phenylalanine + 8 L-valine | cytoplasm | - | - | -
r_YER053C_subunit_degradation | 390 H2O + 390 ATP + YER053C_subunit -> 390 H+ + 390 phosphate + 12 L-glutamate + 13 L-methionine + 20 L-alanine + 13 L-glutamine + 390 ADP + 5 L-aspartate + 26 L-glycine + 7 L-arginine + 10 L-asparagine + 22 L-serine + 8 L-cysteine + 3 L-histidine + 20 L-isoleucine + 13 L-proline + 19 L-threonine + 6 L-tryptophan + 18 L-tyrosine + 23 L-leucine + 27 L-lysine + 15 L-phenylalanine + 21 L-valine | cytoplasm | - | - | -
r_YER061C_subunit_degradation | 574 H2O + 574 ATP + YER061C_subunit -> 574 H+ + 574 phosphate + 19 L-glutamate + 9 L-methionine + 34 L-alanine + 8 L-glutamine + 574 ADP + 19 L-aspartate + 38 L-glycine + 18 L-arginine + 35 L-asparagine + 44 L-serine + 10 L-cysteine + 11 L-histidine + 33 L-isoleucine + 18 L-proline + 28 L-threonine + 2 L-tryptophan + 9 L-tyrosine + 49 L-leucine + 24 L-lysine + 17 L-phenylalanine + 18 L-valine | cytoplasm | - | - | -
r_YER069W_subunit_degradation | 1121 H2O + 1121 ATP + YER069W_subunit -> 1121 H+ + 1121 phosphate + 48 L-glutamate + 10 L-methionine + 67 L-alanine + 28 L-glutamine + 1121 ADP + 45 L-aspartate + 62 L-glycine + 36 L-arginine + 48 L-asparagine + 76 L-serine + 8 L-cysteine + 15 L-histidine + 64 L-isoleucine + 34 L-proline + 42 L-threonine + 8 L-tryptophan + 33 L-tyrosine + 79 L-leucine + 62 L-lysine + 30 L-phenylalanine + 69 L-valine | cytoplasm | - | - | -
r_YER073W_subunit_degradation | 676 H2O + 676 ATP + YER073W_subunit -> 676 H+ + 676 phosphate + 30 L-glutamate + 9 L-methionine + 50 L-alanine + 16 L-glutamine + 676 ADP + 28 L-aspartate + 42 L-glycine + 20 L-arginine + 23 L-asparagine + 32 L-serine + 6 L-cysteine + 8 L-histidine + 33 L-isoleucine + 22 L-proline + 33 L-threonine + 6 L-tryptophan + 15 L-tyrosine + 35 L-leucine + 41 L-lysine + 24 L-phenylalanine + 48 L-valine | cytoplasm | - | - | -
r_YER086W_subunit_degradation | 748 H2O + 748 ATP + YER086W_subunit -> 748 H+ + 748 phosphate + 34 L-glutamate + 11 L-methionine + 41 L-alanine + 23 L-glutamine + 748 ADP + 27 L-aspartate + 41 L-glycine + 32 L-arginine + 26 L-asparagine + 40 L-serine + 5 L-cysteine + 18 L-histidine + 34 L-isoleucine + 27 L-proline + 30 L-threonine + L-tryptophan + 20 L-tyrosine + 55 L-leucine + 34 L-lysine + 23 L-phenylalanine + 55 L-valine | cytoplasm | - | - | -
r_YER087W_subunit_degradation | 748 H2O + 748 ATP + YER087W_subunit -> 748 H+ + 748 phosphate + 37 L-glutamate + 17 L-methionine + 24 L-alanine + 22 L-glutamine + 748 ADP + 41 L-aspartate + 36 L-glycine + 28 L-arginine + 35 L-asparagine + 45 L-serine + 15 L-cysteine + 13 L-histidine + 38 L-isoleucine + 20 L-proline + 22 L-threonine + 10 L-tryptophan + 18 L-tyrosine + 56 L-leucine + 50 L-lysine + 23 L-phenylalanine + 27 L-valine | cytoplasm | - | - | -
r_YER119C_SP_degradation | 27 H2O + 27 ATP + YER119C_sp -> 27 H+ + 27 phosphate + L-methionine + 3 L-alanine + 27 ADP + 3 L-glycine + L-arginine + 2 L-serine + L-cysteine + L-histidine + 2 L-isoleucine + 2 L-threonine + 3 L-leucine + 2 L-valine | cytoplasm | - | - | -
r_YER141W_subunit_degradation | 631 H2O + 631 ATP + YER141W_subunit -> 631 H+ + 631 phosphate + 22 L-glutamate + 17 L-methionine + 36 L-alanine + 15 L-glutamine + 631 ADP + 9 L-aspartate + 31 L-glycine + 27 L-arginine + 16 L-asparagine + 42 L-serine + 3 L-cysteine + 10 L-histidine + 30 L-isoleucine + 22 L-proline + 30 L-threonine + 15 L-tryptophan + 10 L-tyrosine + 61 L-leucine + 35 L-lysine + 23 L-phenylalanine + 33 L-valine | cytoplasm | - | - | -
r_YER152C_subunit_degradation | 575 H2O + 575 ATP + YER152C_subunit -> 575 H+ + 575 phosphate + 25 L-glutamate + 14 L-methionine + 32 L-alanine + 13 L-glutamine + 575 ADP + 22 L-aspartate + 31 L-glycine + 24 L-arginine + 26 L-asparagine + 34 L-serine + 6 L-cysteine + 10 L-histidine + 34 L-isoleucine + 23 L-proline + 33 L-threonine + 3 L-tryptophan + 20 L-tyrosine + 40 L-leucine + 19 L-lysine + 20 L-phenylalanine + 15 L-valine | cytoplasm | - | - | -
r_YER163C_subunit_degradation | 301 H2O + 301 ATP + YER163C_subunit -> 301 H+ + 301 phosphate + 21 L-glutamate + 4 L-methionine + 16 L-alanine + 8 L-glutamine + 301 ADP + 9 L-aspartate + 15 L-glycine + 14 L-arginine + 12 L-asparagine + 12 L-serine + 11 L-histidine + 16 L-isoleucine + 14 L-proline + 16 L-threonine + 2 L-tryptophan + 14 L-tyrosine + 20 L-leucine + 8 L-lysine + 4 L-phenylalanine + 17 L-valine | cytoplasm | - | - | -
r_YER170W_subunit_degradation | 292 H2O + 292 ATP + YER170W_subunit -> 292 H+ + 292 phosphate + 14 L-glutamate + 3 L-methionine + 12 L-alanine + 9 L-glutamine + 292 ADP + 14 L-aspartate + 15 L-glycine + 13 L-arginine + 6 L-asparagine + 17 L-serine + 3 L-histidine + 14 L-isoleucine + 13 L-proline + 17 L-threonine + 2 L-tryptophan + 8 L-tyrosine + 34 L-leucine + 18 L-lysine + 5 L-phenylalanine + 9 L-valine | cytoplasm | - | - | -
r_YER174C_subunit_degradation | 317 H2O + 317 ATP + YER174C_subunit -> 317 H+ + 317 phosphate + 26 L-glutamate + 5 L-methionine + 18 L-alanine + 15 L-glutamine + 317 ADP + 16 L-aspartate + 10 L-glycine + 8 L-arginine + 9 L-asparagine + 22 L-serine + 2 L-cysteine + 3 L-histidine + 17 L-isoleucine + 11 L-proline + 10 L-threonine + 2 L-tryptophan + 4 L-tyrosine + 19 L-leucine + 16 L-lysine + 16 L-phenylalanine + 16 L-valine | cytoplasm | - | - | -
r_YER178W_subunit_degradation | 546 H2O + 546 ATP + YER178W_subunit -> 546 H+ + 546 phosphate + 26 L-glutamate + 18 L-methionine + 40 L-alanine + 14 L-glutamine + 546 ADP + 22 L-aspartate + 39 L-glycine + 22 L-arginine + 10 L-asparagine + 28 L-serine + 7 L-cysteine + 8 L-histidine + 20 L-isoleucine + 18 L-proline + 24 L-threonine + 3 L-tryptophan + 21 L-tyrosine + 33 L-leucine + 29 L-lysine + 16 L-phenylalanine + 23 L-valine | cytoplasm | - | - | -
r_YER183C_subunit_degradation | 274 H2O + 274 ATP + YER183C_subunit -> 274 H+ + 274 phosphate + 13 L-glutamate + 9 L-methionine + 12 L-alanine + 11 L-glutamine + 274 ADP + 14 L-aspartate + 13 L-glycine + 12 L-arginine + 3 L-asparagine + 14 L-serine + 5 L-cysteine + 12 L-histidine + 16 L-isoleucine + 10 L-proline + 7 L-threonine + L-tryptophan + 7 L-tyrosine + 19 L-leucine + 13 L-lysine + 8 L-phenylalanine + 13 L-valine | cytoplasm | - | - | -
r_YFL001W_subunit_degradation | 574 H2O + 574 ATP + YFL001W_subunit -> 574 H+ + 574 phosphate + 28 L-glutamate + 12 L-methionine + 25 L-alanine + 13 L-glutamine + 574 ADP + 23 L-aspartate + 16 L-glycine + 25 L-arginine + 30 L-asparagine + 28 L-serine + 9 L-cysteine + 8 L-histidine + 28 L-isoleucine + 20 L-proline + 25 L-threonine + 4 L-tryptophan + 16 L-tyrosine + 36 L-leucine + 44 L-lysine + 22 L-phenylalanine + 31 L-valine | cytoplasm | - | - | -
r_YFL017C_subunit_degradation | 206 H2O + 206 ATP + YFL017C_subunit -> 206 H+ + 206 phosphate + 14 L-glutamate + 6 L-methionine + 5 L-alanine + 6 L-glutamine + 206 ADP + 10 L-aspartate + 13 L-glycine + 5 L-arginine + 8 L-asparagine + 5 L-serine + 4 L-cysteine + 2 L-histidine + 17 L-isoleucine + 3 L-proline + 11 L-threonine + 2 L-tryptophan + 7 L-tyrosine + 12 L-leucine + 14 L-lysine + 5 L-phenylalanine + 11 L-valine | cytoplasm | - | - | -
r_YFL030W_subunit_degradation | 500 H2O + 500 ATP + YFL030W_subunit -> 500 H+ + 500 phosphate + 15 L-glutamate + 8 L-methionine + 33 L-alanine + 11 L-glutamine + 500 ADP + 21 L-aspartate + 27 L-glycine + 13 L-arginine + 14 L-asparagine + 38 L-serine + 6 L-cysteine + 10 L-histidine + 23 L-isoleucine + 18 L-proline + 20 L-threonine + 5 L-tryptophan + 10 L-tyrosine + 37 L-leucine + 25 L-lysine + 19 L-phenylalanine + 33 L-valine | cytoplasm | - | - | -
r_YFR033C_subunit_degradation | 191 H2O + 191 ATP + YFR033C_subunit -> 191 H+ + 191 phosphate + 36 L-glutamate + 3 L-methionine + 10 L-alanine + 8 L-glutamine + 191 ADP + 22 L-aspartate + 6 L-glycine + 3 L-arginine + 3 L-asparagine + 2 L-cysteine + 7 L-histidine + 2 L-isoleucine + 3 L-proline + 5 L-threonine + L-tryptophan + 4 L-tyrosine + 11 L-leucine + 9 L-lysine + 4 L-phenylalanine + 9 L-valine | cytoplasm | - | - | -
r_YGL022W_SP_degradation | 27 H2O + 27 ATP + YGL022W_sp -> 27 H+ + 27 phosphate + L-methionine + L-glutamine + 27 ADP + L-aspartate + L-glycine + L-arginine + 3 L-serine + L-cysteine + 2 L-isoleucine + L-threonine + 3 L-leucine + L-lysine + 2 L-phenylalanine + 3 L-valine | cytoplasm | - | - | -
r_YGL026C_subunit_degradation | 919 H2O + 919 ATP + YGL026C_subunit -> 919 H+ + 919 phosphate + 42 L-glutamate + 12 L-methionine + 64 L-alanine + 27 L-glutamine + 919 ADP + 40 L-aspartate + 66 L-glycine + 28 L-arginine + 26 L-asparagine + 43 L-serine + 7 L-cysteine + 19 L-histidine + 34 L-isoleucine + 31 L-proline + 46 L-threonine + 5 L-tryptophan + 19 L-tyrosine + 62 L-leucine + 44 L-lysine + 32 L-phenylalanine + 61 L-valine | cytoplasm | - | - | -
r_YGL027C_SP_degradation | 27 H2O + 27 ATP + YGL027C_sp -> 27 H+ + 27 phosphate + 2 L-methionine + 27 ADP + 3 L-serine + 3 L-isoleucine + 2 L-threonine + L-tryptophan + 4 L-leucine + 3 L-lysine + 2 L-phenylalanine + L-valine | cytoplasm | - | - | -
r_YGL038C_SP_degradation | 27 H2O + 27 ATP + YGL038C_sp -> 27 H+ + 27 phosphate + L-methionine + L-alanine + 27 ADP + 2 L-arginine + 3 L-serine + L-histidine + 2 L-isoleucine + 3 L-threonine + 2 L-leucine + 3 L-lysine + 3 L-valine | cytoplasm | - | - | -
r_YGL040C_subunit_degradation | 444 H2O + 444 ATP + YGL040C_subunit -> 444 H+ + 444 phosphate + 19 L-glutamate + 7 L-methionine + 34 L-alanine + 6 L-glutamine + 444 ADP + 24 L-aspartate + 26 L-glycine + 21 L-arginine + 13 L-asparagine + 19 L-serine + 9 L-cysteine + 9 L-histidine + 26 L-isoleucine + 20 L-proline + 13 L-threonine + 2 L-tryptophan + 14 L-tyrosine + 34 L-leucine + 15 L-lysine + 14 L-phenylalanine + 18 L-valine | cytoplasm | - | - | -
r_YGL063W_subunit_degradation | 481 H2O + 481 ATP + YGL063W_subunit -> 481 H+ + 481 phosphate + 20 L-glutamate + 10 L-methionine + 27 L-alanine + 18 L-glutamine + 481 ADP + 15 L-aspartate + 26 L-glycine + 28 L-arginine + 16 L-asparagine + 21 L-serine + 11 L-cysteine + 11 L-histidine + 20 L-isoleucine + 21 L-proline + 17 L-threonine + 5 L-tryptophan + 14 L-tyrosine + 40 L-leucine + 16 L-lysine + 15 L-phenylalanine + 20 L-valine | cytoplasm | - | - | -
r_YGL080W_subunit_degradation | 169 H2O + 169 ATP + YGL080W_subunit -> 169 H+ + 169 phosphate + 7 L-glutamate + 4 L-methionine + 10 L-alanine + 6 L-glutamine + 169 ADP + 4 L-aspartate + 7 L-glycine + 3 L-arginine + 4 L-asparagine + 7 L-serine + L-cysteine + 2 L-histidine + 7 L-isoleucine + 6 L-proline + 11 L-threonine + 2 L-tryptophan + 9 L-tyrosine + 12 L-leucine + 15 L-lysine + 9 L-phenylalanine + 5 L-valine | cytoplasm | - | - | -
r_YGL104C_subunit_degradation | 631 H2O + 631 ATP + YGL104C_subunit -> 631 H+ + 631 phosphate + 13 L-glutamate + 15 L-methionine + 22 L-alanine + 18 L-glutamine + 631 ADP + 12 L-aspartate + 35 L-glycine + 20 L-arginine + 22 L-asparagine + 45 L-serine + 11 L-cysteine + 8 L-histidine + 62 L-isoleucine + 19 L-proline + 25 L-threonine + 10 L-tryptophan + 16 L-tyrosine + 55 L-leucine + 19 L-lysine + 27 L-phenylalanine + 33 L-valine | cytoplasm | - | - | -
r_YGL119W_subunit_degradation | 651 H2O + 651 ATP + YGL119W_subunit -> 651 H+ + 651 phosphate + 36 L-glutamate + 18 L-methionine + 35 L-alanine + 15 L-glutamine + 651 ADP + 23 L-aspartate + 26 L-glycine + 30 L-arginine + 22 L-asparagine + 44 L-serine + 6 L-cysteine + 8 L-histidine + 27 L-isoleucine + 18 L-proline + 27 L-threonine + 4 L-tryptophan + 15 L-tyrosine + 55 L-leucine + 46 L-lysine + 22 L-phenylalanine + 25 L-valine | cytoplasm | - | - | -
r_YGL125W_subunit_degradation | 780 H2O + 780 ATP + YGL125W_subunit -> 780 H+ + 780 phosphate + 30 L-glutamate + 15 L-methionine + 30 L-alanine + 27 L-glutamine + 780 ADP + 44 L-aspartate + 32 L-glycine + 22 L-arginine + 37 L-asparagine + 40 L-serine + 10 L-cysteine + 17 L-histidine + 52 L-isoleucine + 37 L-proline + 27 L-threonine + 13 L-tryptophan + 25 L-tyrosine + 60 L-leucine + 35 L-lysine + 23 L-phenylalanine + 25 L-valine | cytoplasm | - | - | -
r_YGL142C_SP_degradation | 27 H2O + 27 ATP + YGL142C_sp -> 27 H+ + 27 phosphate + L-glutamate + L-methionine + L-alanine + L-glutamine + 27 ADP + L-glycine + 2 L-arginine + 2 L-histidine + 2 L-isoleucine + L-proline + L-threonine + L-tryptophan + L-leucine + 2 L-lysine + 2 L-phenylalanine + 2 L-valine | cytoplasm | - | - | -
r_YGL187C_subunit_degradation | 201 H2O + 201 ATP + YGL187C_subunit -> 201 H+ + 201 phosphate + 9 L-glutamate + 4 L-methionine + 7 L-alanine + 5 L-glutamine + 201 ADP + 10 L-aspartate + 13 L-glycine + 8 L-arginine + 5 L-asparagine + 10 L-serine + 4 L-cysteine + 4 L-histidine + 7 L-isoleucine + 11 L-proline + 12 L-threonine + 2 L-tryptophan + 5 L-tyrosine + 16 L-leucine + 10 L-lysine + 3 L-phenylalanine + 11 L-valine | cytoplasm | - | - | -
r_YGL191W_subunit_degradation | 167 H2O + 167 ATP + YGL191W_subunit -> 167 H+ + 167 phosphate + 9 L-glutamate + 5 L-methionine + 13 L-alanine + 2 L-glutamine + 167 ADP + 8 L-aspartate + 3 L-glycine + 6 L-arginine + 6 L-asparagine + 7 L-serine + L-cysteine + 7 L-histidine + 4 L-isoleucine + 10 L-proline + 5 L-threonine + 5 L-tryptophan + 3 L-tyrosine + 7 L-leucine + 12 L-lysine + 8 L-phenylalanine + 9 L-valine | cytoplasm | - | - | -
r_YGL205W_subunit_degradation | 972 H2O + 972 ATP + YGL205W_subunit -> 972 H+ + 972 phosphate + 29 L-glutamate + 16 L-methionine + 47 L-alanine + 31 L-glutamine + 972 ADP + 55 L-aspartate + 50 L-glycine + 35 L-arginine + 31 L-asparagine + 57 L-serine + 8 L-cysteine + 15 L-histidine + 48 L-isoleucine + 26 L-proline + 46 L-threonine + 9 L-tryptophan + 31 L-tyrosine + 75 L-leucine + 56 L-lysine + 34 L-phenylalanine + 50 L-valine | cytoplasm | - | - | -
r_YGL253W_subunit_degradation | 631 H2O + 631 ATP + YGL253W_subunit -> 631 H+ + 631 phosphate + 32 L-glutamate + 14 L-methionine + 34 L-alanine + 22 L-glutamine + 631 ADP + 34 L-aspartate + 41 L-glycine + 19 L-arginine + 19 L-asparagine + 25 L-serine + 4 L-cysteine + 5 L-histidine + 40 L-isoleucine + 29 L-proline + 30 L-threonine + 4 L-tryptophan + 16 L-tyrosine + 35 L-leucine + 35 L-lysine + 24 L-phenylalanine + 25 L-valine | cytoplasm | - | - | -
r_YGL256W_subunit_degradation | 496 H2O + 496 ATP + YGL256W_subunit -> 496 H+ + 496 phosphate + 26 L-glutamate + 11 L-methionine + 49 L-alanine + 10 L-glutamine + 496 ADP + 18 L-aspartate + 27 L-glycine + 7 L-arginine + 24 L-asparagine + 16 L-serine + 6 L-cysteine + 12 L-histidine + 28 L-isoleucine + 17 L-proline + 24 L-threonine + 13 L-tyrosine + 33 L-leucine + 28 L-lysine + 11 L-phenylalanine + 23 L-valine | cytoplasm | - | - | -
r_YGR010W_subunit_degradation | 513 H2O + 513 ATP + YGR010W_subunit -> 513 H+ + 513 phosphate + 26 L-glutamate + 14 L-methionine + 16 L-alanine + 16 L-glutamine + 513 ADP + 27 L-aspartate + 20 L-glycine + 22 L-arginine + 19 L-asparagine + 34 L-serine + 4 L-cysteine + 13 L-histidine + 30 L-isoleucine + 25 L-proline + 19 L-threonine + 3 L-tryptophan + 16 L-tyrosine + 37 L-leucine + 19 L-lysine + 11 L-phenylalanine + 25 L-valine | cytoplasm | - | - | -
r_YGR012W_subunit_degradation | 510 H2O + 510 ATP + YGR012W_subunit -> 510 H+ + 510 phosphate + 26 L-glutamate + 5 L-methionine + 37 L-alanine + 9 L-glutamine + 510 ADP + 16 L-aspartate + 33 L-glycine + 17 L-arginine + 24 L-asparagine + 27 L-serine + 8 L-cysteine + 10 L-histidine + 33 L-isoleucine + 12 L-proline + 21 L-threonine + 4 L-tryptophan + 13 L-tyrosine + 27 L-leucine + 29 L-lysine + 11 L-phenylalanine + 32 L-valine | cytoplasm | - | - | -